Glutathione metabolism in Streptococcus mutans NVAB
Subsystem of AGORA2 Streptococcus mutans NVAB, a genome-scale metabolic model of Streptococcus mutans NVAB, version 2.01. It holds 5 reactions and 8 genes.

1. Alanyl Aminopeptidase (Cys-Gly), EC 3.4.11.1, 3.4.11.2, 3.4.11.23, 3.4.13.-, 3.4.13.18
   L-cysteinylglycine + H2O -> L-cysteine + Glycine  (cytosol)
   Genes: (I6L88_RS01955 or SMU53_RS07760) or SMU53_RS00275 or SMU53_RS02660

2. Gamma-Glutamylcysteine Synthetase, EC 6.3.2.2
   ATP + L-cysteine + L-glutamate -> ADP + gamma-L-Glutamyl-L-cysteine + H+ + phosphate  (cytosol)
   Genes: SMU53_RS06880

3. Glutathione Synthetase, EC 6.3.2.3
   ATP + gamma-L-Glutamyl-L-cysteine + Glycine -> ADP + Reduced glutathione + H+ + phosphate  (cytosol)
   Genes: SMU53_RS06880

4. glutathione disulfide reductase, EC 1.8.1.7
   2 Reduced glutathione + NADP+ <-> Oxidized glutathione + H+ + NADPH  (cytosol)
   Genes: I6L88_RS09530 or SMU53_RS05765

5. trypanothione:hydroperoxide oxidoreductase
   N1,N8-Bis(glutathionyl)spermidine + Hydroperoxide <-> H2O + ROH + Trypanothione disulfide  (cytosol)
   Genes: ahpC

Genes: I6L88_RS01955, SMU53_RS07760, SMU53_RS00275, SMU53_RS02660, SMU53_RS06880, I6L88_RS09530, SMU53_RS05765, ahpC